SA_300T_an (abzuniga22/gem3): Peptidoglycan Metabolism
Organism: an organism or community that the file does not name
4 reactions and 3 genes.
The model file names no subsystems; reactions are grouped by the subsystem or pathway that their identifiers have in BiGG, VMH, KEGG or MetaCyc, so a group may be only a fragment of its pathway.

- Undecaprenyl phosphate + UDP-N-acetylmuramoyl-L-alanyl-gamma-D-glutamyl-L-lysyl-D-alanyl-D-alanine <-> UMP + Undecaprenyl-diphospho-N-acetylmuramoyl-L-alanyl-gamma-D-glutamyl-L-lysyl-D-alanyl-D-alanine in the cytosol. phospho-N-acetylmuramoyl-pentapeptide-transferase (gamma-glutamate) (EC 2.7.8.13), encoded by USA300HOU_1122.
- UDP-N-acetyl-D-glucosamine + Undecaprenyl-diphospho-N-acetylmuramoyl-L-alanyl-gamma-D-glutamyl-L-lysyl-D-alanyl-D-alanine <-> UDP + Undecaprenyl-diphospho-N-acetylmuramoyl-(N-acetylglucosamine)-L-alanyl-gamma-D-glutamyl-L-lysyl-D-alanyl-D-alanine in the cytosol. UDP-N-acetylglucosamine-N-acetylmuramyl-(pentapeptide)pyrophosphoryl-undecaprenol N-acetylglucosamine transferase (EC 2.4.1.227), encoded by USA300HOU_1355.
- Ammonium + ATP + Undecaprenyl-diphospho-N-acetylmuramoyl-(N-acetylglucosamine)-L-alanyl-gamma-D-glutamyl-L-lysyl-D-alanyl-D-alanine -> H+ + Phosphate + ADP + Undecaprenyl-diphospho-N-acetylmuramoyl-(N-acetylglucosamine)-L-alanyl-D-isoglutaminyl-L-lysyl-D-alanyl-D-alanine in the cytosol. glutamine synthetase (uaaGgla) (EC 6.3.1.2, 6.3.5.-), encoded by USA300HOU_1240.
- Ammonium + ATP + Undecaprenyl-diphospho-N-acetylmuramoyl-(N-acetylglucosamine)-L-alanyl-D-glutamyl-L-lysyl-D-alanyl-D-alanine -> H+ + Phosphate + ADP + Undecaprenyl-diphospho-N-acetylmuramoyl-(N-acetylglucosamine)-L-alanyl-D-glutaminyl-L-lysyl-D-alanyl-D-alanine in the cytosol. glutamine synthetase (uaaAgld) (EC 6.3.1.2), encoded by USA300HOU_1240.